One subsystem of AGORA2 Clostridium beijerinckii NCIMB 8052, a genome-scale metabolic model of Clostridium beijerinckii NCIMB 8052, version 2.01: 68 reactions and 31 genes.

1. R07384
   CMP + 2 H+ + Plasmenylethanolamine <=> 1-Alkenyl-2-acylglycerol + CDP-ethanolamine(1-)  (cytosol)
   Genes: g.689.peg.269

2. CDP-glycerol polyglycerophosphate glycerophosphotransferase
   N-Acetyl-beta-D-mannosaminyl-1,4-N-acetyl-D- glucosaminyldiphosphoundecaprenol + 45 CDPglycerol <=> 45 CMP + 45 H+ + Prenol-45n teichoic acid  (cytosol)

3. D-alanine-polyphosphoribitol ligase
   45 D-alanine + 45 ATP + Prenol-45n teichoic acid => 45 AMP + 45 H2O + 45 Diphosphate + Prenol-45n teichoic acid-alanine substituted  (cytosol)
   Genes: g.689.peg.3694 and g.689.peg.3257 and g.689.peg.3948 and g.689.peg.3620

4. Teichoic acid D-alanine substituted export
   Peptidoglycan polymer (n-1 subunits) + Prenol-45n teichoic acid-alanine substituted <=> glycerol teichoic acid (n=45), linked, D-ala substituted + Undecaprenyl phosphate  (cytosol)
   Genes: g.689.peg.4793 and g.689.peg.4581

5. UDP-N-acetylglucosamine:undecaprenylphosphate N-acetylglucosamine -1-phosphate transferase, EC 2.7.8.33
   UDP-N-acetyl-alpha-D-glucosamine(2-) + Undecaprenyl phosphate => UMP + Undecaprenyl diphospho N-acetyl-glucosamine  (cytosol)
   Genes: g.689.peg.215

6. Minor teichoic acid synthesis (n=30)
   H2O + 30 UDP-N-acetyl-D-galactosamine(2-) + 30 UDPglucose <=> minor teichoic acid (acetylgalactosamine glucose phosphate, n=30) + 30 UDP + 30 UMP  (cytosol)

7. teichuronic acid n=45 unlinked GalNAc-GlcA repeated
   45 UDP-N-acetyl-D-galactosamine(2-) + 45 UDP-D-glucuronate <=> 45 H+ + teichuronic acid (GlcA + GalNac, 45 repeating unit) + 45 UDP + 45 UMP  (cytosol)
   Genes: g.689.peg.425 and g.689.peg.4576 and unknown genes

8. phospho-N-acetylmuramoyl-pentapeptide-transferase (gamma-glutamate), EC 2.7.8.13
   UDP-N-acetylmuramoyl-L-alanyl-gamma-D-glutamyl-L-lysyl-D-alanyl-D-alanine + Undecaprenyl phosphate => Undecaprenyl-diphospho-N-acetylmuramoyl-L-alanyl-gamma-D-glutamyl-L-lysyl-D-alanyl-D-alanine + UMP  (cytosol)
   Genes: g.689.peg.269

9. UDP-N-acetylglucosamine-N-acetylmuramyl-(pentapeptide)pyrophosphoryl-undecaprenol N-acetylglucosamine transferase, EC 2.4.1.227
   Undecaprenyl-diphospho-N-acetylmuramoyl-L-alanyl-gamma-D-glutamyl-L-lysyl-D-alanyl-D-alanine + UDP-N-acetyl-alpha-D-glucosamine(2-) => H+ + Undecaprenyl-diphospho-N-acetylmuramoyl-(N-acetylglucosamine)-L-alanyl-gamma-D-glutamyl-L-lysyl-D-alanyl-D-alanine + UDP  (cytosol)
   Genes: g.689.peg.3773

10. glutamine synthetase (uaaGgla), EC 6.3.1.2
   ATP + Ammonium + Undecaprenyl-diphospho-N-acetylmuramoyl-(N-acetylglucosamine)-L-alanyl-gamma-D-glutamyl-L-lysyl-D-alanyl-D-alanine => ADP + H+ + phosphate + Undecaprenyl-diphospho-N-acetylmuramoyl-(N-acetylglucosamine)-L-alanyl-D-isoglutaminyl-L-lysyl-D-alanyl-D-alanine  (cytosol)
   Genes: g.689.peg.3894

11. phospho-N-acetylmuramoyl-pentapeptide-transferase (meso-2,6-diaminopimelate), EC 2.7.8.13
   Undecaprenyl phosphate + UDP-N-acetylmuramoyl-L-alanyl-D-glutamyl-meso-2,6-diaminopimeloyl-D-alanyl-D-alanine => Undecaprenyl-diphospho-N-acetylmuramoyl-L-alanyl-D-glutamyl-meso-2,6-diaminopimeloyl-D-alanyl-D-alanine + UMP  (cytosol)
   Genes: g.689.peg.269

12. UDP-N-acetylglucosamine-N-acetylmuramyl-(pentapeptide)pyrophosphoryl-undecaprenol N-acetylglucosamine transferase, EC 2.4.1.227
   UDP-N-acetyl-alpha-D-glucosamine(2-) + Undecaprenyl-diphospho-N-acetylmuramoyl-L-alanyl-D-glutamyl-meso-2,6-diaminopimeloyl-D-alanyl-D-alanine => H+ + Undecaprenyl-diphospho-N-acetylmuramoyl-(N-acetylglucosamine)-L-ala-D-glu-meso-2,6-diaminopimeloyl-D-ala-D-ala + UDP  (cytosol)
   Genes: g.689.peg.3773

13. glutamine synthetase (uaagmda), EC 6.3.1.2
   ATP + Ammonium + Undecaprenyl-diphospho-N-acetylmuramoyl-(N-acetylglucosamine)-L-ala-D-glu-meso-2,6-diaminopimeloyl-D-ala-D-ala => ADP + H+ + phosphate + Undecaprenyl-diphospho-N-acetylmuramoyl-(N-acetylglucosamine)-L-alanyl-D-glutaminyl-meso-2,6-diaminopimeloyl-D-alanyl-D-alanine  (cytosol)
   Genes: g.689.peg.3894

14. Peptidoglycan subunit synthesis
   Peptidoglycan polymer (n-1 subunits) + H+ + Undecaprenyl-diphospho-N-acetylmuramoyl-(N-acetylglucosamine)-L-ala-D-glu-meso-2,6-diaminopimeloyl-D-ala-D-ala => Peptidoglycan polymer (n subunits) + CO2 + Undecaprenyl diphosphate  (cytosol)
   Genes: g.689.peg.3009

15. undecaprenyl-diphosphatase, EC 3.6.1.27
   H2O + Undecaprenyl diphosphate => H+ + phosphate + Undecaprenyl phosphate  (cytosol)
   Genes: g.689.peg.486

16. Teichoic acid glucose substituted export
   Peptidoglycan polymer (n-1 subunits) + Prenol-45n teichoic acid-glucose substituted <=> glycerol teichoic acid (n=45), linked, glucose substituted + Undecaprenyl phosphate  (cytosol)
   Genes: g.689.peg.4581 and g.689.peg.4793

17. Teichoic acid unsubstituted export
   Peptidoglycan polymer (n-1 subunits) + Prenol-45n teichoic acid <=> glycerol teichoic acid (n=45), linked, unsubstituted + Undecaprenyl phosphate  (cytosol)
   Genes: g.689.peg.4793 and g.689.peg.4581

18. Polyglycerol-phosphate alpha-glucosyltransferase
   Prenol-45n teichoic acid + 45 UDPglucose <=> 45 H+ + Prenol-45n teichoic acid-glucose substituted + 45 UDP  (cytosol)
   Genes: g.689.peg.4811

19. Ethanolamine ammonia-lyase, EC 4.3.1.7
   Ethanolamine => Acetaldehyde + Ammonium  (cytosol)
   Genes: g.689.peg.669

20. Ethanolamine phosphorylase, EC 4.99.1.-
   Ethanolamine + phosphate => (2-Aminoethyl)phosphonate + Hydrogen peroxide  (cytosol)
   Genes: g.689.peg.1029

21. glucosamine-1-phosphate N-acetyltransferase, EC 2.3.1.157
   Acetyl-CoA + D-Glucosamine 1-phosphate => N-Acetyl-D-glucosamine 1-phosphate + CoA + H+  (cytosol)
   Genes: 290402.41.84_5_4.peg

22. glutamine synthetase (uaaAgld), EC 6.3.1.2
   ATP + Ammonium + Undecaprenyl-diphospho-N-acetylmuramoyl-(N-acetylglucosamine)-L-alanyl-D-glutamyl-L-lysyl-D-alanyl-D-alanine => ADP + H+ + phosphate + Undecaprenyl-diphospho-N-acetylmuramoyl-(N-acetylglucosamine)-L-alanyl-D-glutaminyl-L-lysyl-D-alanyl-D-alanine  (cytosol)
   Genes: g.689.peg.3894

23. Hexadecanoyl(palmitoyl)-glycerol-3-phosphate O-acyltransferase
   Glycerol 3-phosphate + fa6coa,Iso-C16:0 CoA Isohexadecanoyl-CoA <=> 1-hexadecanoyl-sn-glycerol 3-phosphate + CoA  (cytosol)
   Genes: g.689.peg.854 and g.689.peg.3809

24. isoheptadecanoyl-UDP-glucosyltransferase (monoglucosyl)
   1,2-Diisoheptadecanoyl-sn-glycerol + UDPglucose <=> H+ + Monoglucosyl-1,2 diisoheptadecanoylglycerol + UDP  (cytosol)

25. isoheptadecanoyl-UDP-glucosyltransferase (diglucosyl)
   Monoglucosyl-1,2 diisoheptadecanoylglycerol + UDPglucose <=> Diglucosyl-1,2 diisoheptadecanoylglycerol + H+ + UDP  (cytosol)

26. isoheptadecanoyl-lipoteichoic acid synthesis (n=24), linked, unsubstituted, EC 2.7.8.12
   24 CDPglycerol + Diglucosyl-1,2 diisoheptadecanoylglycerol <=> 24 CMP + 24 H+ + Isoheptadecanoyllipoteichoic acid (n=24), linked, unsubstituted  (cytosol)

27. Isoheptadecanoyl-lipoteichoic acid synthesis n=24 linked glucose substituted
   Isoheptadecanoyllipoteichoic acid (n=24), linked, unsubstituted + 24 UDPglucose <=> 24 H+ + Isoheptadecanoyllipoteichoic acid (n=24), linked, glucose substituted + 24 UDP  (cytosol)
   Genes: g.689.peg.4811

28. Isoheptadecanoyl-lipoteichoic acid synthesis n=24 unlinked D-alanine substituted
   24 D-alanine + 24 ATP + Isoheptadecanoyllipoteichoic acid (n=24), linked, unsubstituted => 24 AMP + 24 H2O + Isoheptadecanoyllipoteichoic acid (n=24), linked, D-alanine substituted + 24 Diphosphate  (cytosol)
   Genes: g.689.peg.3257

29. isoheptadecanoyl-lipoteichoic acid synthesis (n=24), linked, N-acetylglucosamine substituted, EC 2.7.8.-
   Isoheptadecanoyllipoteichoic acid (n=24), linked, unsubstituted + 24 UDP-N-acetyl-alpha-D-glucosamine(2-) <=> 24 H+ + Isoheptadecanoyllipoteichoic acid (n=24), linked, N-acetyl-D-glucosamine + 24 UDP  (cytosol)
   Genes: g.689.peg.215

30. phosphoglucosamine mutase, EC 5.4.2.10
   D-Glucosamine 1-phosphate <=> D-Glucosamine 6-phosphate  (cytosol)
   Genes: 290402.41.215_3.peg

31. Stearoyl-glycerol-3-phosphate O-acyltransferase
   Glycerol 3-phosphate + Stearoyl-CoA (n-C18:0CoA) => 1-octadecanoyl-sn-glycerol 3-phosphate + CoA  (cytosol)
   Genes: g.689.peg.854 and g.689.peg.3809

32. Stearoyl-UDP-glucosyltransferase monoglucosyl
   1,2-Diacyl-sn-glycerol (dioctadecanoyl, n-C18:0) + UDPglucose => H+ + Monoglucosyl-1,2 distearoylglycerol + UDP  (cytosol)

33. Stearoyl-UDP-glucosyltransferase diglucosyl
   Monoglucosyl-1,2 distearoylglycerol + UDPglucose => Diglucosyl-1,2 distearoylglycerol + H+ + UDP  (cytosol)

34. stearoyl-lipoteichoic acid synthesis (n=24), linked, unsubstituted, EC 2.7.8.12
   24 CDPglycerol + Diglucosyl-1,2 distearoylglycerol <=> 24 CMP + 24 H+ + Stearoyllipoteichoic acid (n=24), linked, unsubstituted  (cytosol)

35. Stearoyl-lipoteichoic acsd synthesis n=24 linked glucose substituted
   Stearoyllipoteichoic acid (n=24), linked, unsubstituted + 24 UDPglucose <=> 24 H+ + Stearoyllipoteichoic acid (n=24), linked, glucose substituted + 24 UDP  (cytosol)
   Genes: g.689.peg.4811

36. Stearoyl-lipoteichoic acid synthesis n=24 unlinked D-alanine substituted
   24 D-alanine + 24 ATP + Stearoyllipoteichoic acid (n=24), linked, unsubstituted => 24 AMP + 24 H2O + 24 Diphosphate + Stearoyllipoteichoic acid (n=24), linked, D-alanine substituted  (cytosol)
   Genes: g.689.peg.3257

37. stearoyl-lipoteichoic acid synthesis (n=24), linked, N-acetylglucosamine substituted, EC 2.7.8.-
   Stearoyllipoteichoic acid (n=24), linked, unsubstituted + 24 UDP-N-acetyl-alpha-D-glucosamine(2-) <=> 24 H+ + Stearoyllipoteichoic acid (n=24), linked, N-acetyl-D-glucosamine + 24 UDP  (cytosol)
   Genes: g.689.peg.215

38. Tetradecanoyl-CoA(myristoyl)-glycerol-3-phosphate O-acyltransferase
   Glycerol 3-phosphate + Tetradecanoyl-CoA (n-C14:0CoA) <=> 1-tetradecanoyl-sn-glycerol 3-phosphate + CoA  (cytosol)
   Genes: g.689.peg.854 and g.689.peg.3809

39. DTDP-4-Dehydrorhamnose 3, 5-Epimerase, EC 5.1.3.13
   dTDP-4-dehydro-6-deoxy-alpha-D-glucose(2-) => dTDP-4-dehydro-6-deoxy-L-mannose(2-)  (cytosol)
   Genes: g.689.peg.4030 or g.689.peg.1922

40. anteisoheptadecanoyl-lipoteichoic acid synthesis (n=24), linked, unsubstituted, EC 2.7.8.12
   24 CDPglycerol + Diglucosyl-1,2 dianteisoheptadecanoylglycerol <=> Anteisoheptadecanoyllipoteichoic acid (n=24), linked, unsubstituted + 24 CMP + 24 H+  (cytosol)

41. Anteisoheptadecanoyl-lipoteichoic acid synthesis n=24 linked glucose substituted
   Anteisoheptadecanoyllipoteichoic acid (n=24), linked, unsubstituted + 24 UDPglucose <=> Anteisoheptadecanoyllipoteichoic acid (n=24), linked, glucose substituted + 24 H+ + 24 UDP  (cytosol)
   Genes: g.689.peg.4811

42. Anteisoheptadecanoyl-lipoteichoic acid synthesis n=24 unlinked D-alanine substituted
   Anteisoheptadecanoyllipoteichoic acid (n=24), linked, unsubstituted + 24 D-alanine + 24 ATP => Anteisoheptadecanoyllipoteichoic acid (n=24), linked, D-alanine substituted + 24 AMP + 24 H2O + 24 Diphosphate  (cytosol)
   Genes: g.689.peg.3257

43. anteisoheptadecanoyl-lipoteichoic acid synthesis (n=24), linked, N-acetylglucosamine substituted, EC 2.7.8.-
   Anteisoheptadecanoyllipoteichoic acid (n=24), linked, unsubstituted + 24 UDP-N-acetyl-alpha-D-glucosamine(2-) <=> Anteisoheptadecanoyllipoteichoic acid (n=24), linked, N-acetyl-D-glucosamine + 24 H+ + 24 UDP  (cytosol)
   Genes: g.689.peg.215

44. Myristoyl-lipoteichoic acid synthesis n=24 linked glucose substituted
   Myristoyllipoteichoic acid (n=24), linked, unsubstituted + 24 UDPglucose <=> 24 H+ + Myristoyllipoteichoic acid (n=24), linked, glucose substituted + 24 UDP  (cytosol)
   Genes: g.689.peg.4811

45. Palmitoyl-lipoteichoic acid synthesis n=24 linked glucose substituted
   Palmitoyllipoteichoic acid (n=24), linked, unsubstituted + 24 UDPglucose <=> 24 H+ + Palmitoyllipoteichoic acid (n=24), linked, glucose substituted + 24 UDP  (cytosol)
   Genes: g.689.peg.4811

46. Anteisopentadecanoyl-lipoteichoic acid synthesis n=24 linked glucose substituted
   Anteisopentadecanoyllipoteichoic acid (n=24), linked, unsubstituted + 24 UDPglucose <=> Anteisopentadecanoyllipoteichoic acid (n=24), linked, glucose substituted + 24 H+ + 24 UDP  (cytosol)
   Genes: g.689.peg.4811

47. Isotetradecanoyl-lipoteichoic acid synthesis n=24 linked glucose substituted
   Isotetradecanoyllipoteichoic acid (n=24), linked, unsubstituted + 24 UDPglucose <=> 24 H+ + Isotetradecanoyllipoteichoic acid (n=24), linked, glucose substituted + 24 UDP  (cytosol)
   Genes: g.689.peg.4811

48. Isopentadecanoyl-lipoteichoic acid synthesis n=24 linked glucose substituted
   Isopentadecanoyllipoteichoic acid (n=24), linked, unsubstituted + 24 UDPglucose <=> 24 H+ + Isopentadecanoyllipoteichoic acid (n=24), linked, glucose substituted + 24 UDP  (cytosol)
   Genes: g.689.peg.4811

49. Isohexadecanoyl-lipoteichoic acid synthesis n=24 linked glucose substituted
   Isohexadecanoyllipoteichoic acid (n=24), linked, unsubstituted + 24 UDPglucose <=> 24 H+ + Isohexadecanoyllipoteichoic acid (n=24), linked, glucose substituted + 24 UDP  (cytosol)
   Genes: g.689.peg.4811

50. Myristoyl-lipoteichoic acid synthesis n=24 unlinked D-alanine substituted
   24 D-alanine + 24 ATP + Myristoyllipoteichoic acid (n=24), linked, unsubstituted => 24 AMP + 24 H2O + Myristoyllipoteichoic acid (n=24), linked, D-alanine substituted + 24 Diphosphate  (cytosol)
   Genes: g.689.peg.3257

51. Palmitoyl-lipoteichoic acid synthesis n=24 unlinked D-alanine substituted
   24 D-alanine + 24 ATP + Palmitoyllipoteichoic acid (n=24), linked, unsubstituted => 24 AMP + 24 H2O + Palmitoyllipoteichoic acid (n=24), linked, D-alanine substituted + 24 Diphosphate  (cytosol)
   Genes: g.689.peg.3257

52. Anteisopentadecanoyl-lipoteichoic acid synthesis n=24 unlinked D-alanine substituted
   Anteisopentadecanoyllipoteichoic acid (n=24), linked, unsubstituted + 24 D-alanine + 24 ATP => Anteisopentadecanoyllipoteichoic acid (n=24), linked, D-alanine substituted + 24 AMP + 24 H2O + 24 Diphosphate  (cytosol)
   Genes: g.689.peg.3257

53. Isotetradecanoyl-lipoteichoic acid synthesis n=24 unlinked D-alanine substituted
   24 D-alanine + 24 ATP + Isotetradecanoyllipoteichoic acid (n=24), linked, unsubstituted => 24 AMP + 24 H2O + Isotetradecanoyllipoteichoic acid (n=24), linked, D-alanine substituted + 24 Diphosphate  (cytosol)
   Genes: g.689.peg.3257

54. Isopentadecanoyl-lipoteichoic acid synthesis n=24 unlinked D-alanine substituted
   24 D-alanine + 24 ATP + Isopentadecanoyllipoteichoic acid (n=24), linked, unsubstituted => 24 AMP + 24 H2O + Isopentadecanoyllipoteichoic acid (n=24), linked, D-alanine substituted + 24 Diphosphate  (cytosol)
   Genes: g.689.peg.3257

55. Isohexadecanoyl-lipoteichoic acid synthesis n=24 unlinked D-alanine substituted
   24 D-alanine + 24 ATP + Isohexadecanoyllipoteichoic acid (n=24), linked, unsubstituted => 24 AMP + 24 H2O + Isohexadecanoyllipoteichoic acid (n=24), linked, D-alanine substituted + 24 Diphosphate  (cytosol)
   Genes: g.689.peg.3257

56. myristoyl-lipoteichoic acid synthesis (n=24), linked, N-acetylglucosamine substituted, EC 2.7.8.-
   Myristoyllipoteichoic acid (n=24), linked, unsubstituted + 24 UDP-N-acetyl-alpha-D-glucosamine(2-) <=> 24 H+ + Myristoyllipoteichoic acid (n=24), linked, N-acetyl-D-glucosamine + 24 UDP  (cytosol)
   Genes: g.689.peg.215

57. palmitoyl-lipoteichoic acid synthesis (n=24), linked, N-acetylglucosamine substituted, EC 2.7.8.-
   Palmitoyllipoteichoic acid (n=24), linked, unsubstituted + 24 UDP-N-acetyl-alpha-D-glucosamine(2-) <=> 24 H+ + Palmitoyllipoteichoic acid (n=24), linked, N-acetyl-D-glucosamine + 24 UDP  (cytosol)
   Genes: g.689.peg.215

58. anteisopentadecanoyl-lipoteichoic acid synthesis (n=24), linked, N-acetylglucosamine substituted, EC 2.7.8.-
   Anteisopentadecanoyllipoteichoic acid (n=24), linked, unsubstituted + 24 UDP-N-acetyl-alpha-D-glucosamine(2-) <=> Anteisopentadecanoyllipoteichoic acid (n=24), linked, N-acetyl-D-glucosamine + 24 H+ + 24 UDP  (cytosol)
   Genes: g.689.peg.215

59. isotetradecanoyl-lipoteichoic acid synthesis (n=24), linked, N-acetylglucosamine substituted, EC 2.7.8.-
   Isotetradecanoyllipoteichoic acid (n=24), linked, unsubstituted + 24 UDP-N-acetyl-alpha-D-glucosamine(2-) <=> 24 H+ + Isotetradecanoyllipoteichoic acid (n=24), linked, N-acetyl-D-glucosamine + 24 UDP  (cytosol)
   Genes: g.689.peg.215

60. isopentadecanoyl-lipoteichoic acid synthesis (n=24), linked, N-acetylglucosamine substituted, EC 2.7.8.-
   Isopentadecanoyllipoteichoic acid (n=24), linked, unsubstituted + 24 UDP-N-acetyl-alpha-D-glucosamine(2-) <=> 24 H+ + Isopentadecanoyllipoteichoic acid (n=24), linked, N-acetyl-D-glucosamine + 24 UDP  (cytosol)
   Genes: g.689.peg.215

61. isohexadecanoyl-lipoteichoic acid synthesis (n=24), linked, N-acetylglucosamine substituted, EC 2.7.8.-
   Isohexadecanoyllipoteichoic acid (n=24), linked, unsubstituted + 24 UDP-N-acetyl-alpha-D-glucosamine(2-) <=> 24 H+ + Isohexadecanoyllipoteichoic acid (n=24), linked, N-acetyl-D-glucosamine + 24 UDP  (cytosol)
   Genes: g.689.peg.215

62. UDP-N-acetylenolpyruvoylglucosamine reductase, EC 1.1.1.158
   H+ + NADPH + UDP-N-acetyl-3-O-(1-carboxyvinyl)-D-glucosamine => NADP+ + UDP-N-acetylmuramate  (cytosol)
   Genes: g.689.peg.4939

63. UDP-N-acetylmuramoyl-L-alanine synthetase, EC 6.3.2.8
   L-alanine + ATP + UDP-N-acetylmuramate => ADP + H+ + phosphate + UDP-N-acetylmuramoyl-L-alanine  (cytosol)
   Genes: g.689.peg.5209

64. UDP-N-acetylmuramoyl-L-alanyl-D-glutamate synthetase, EC 6.3.2.9
   ATP + D-Glutamate + UDP-N-acetylmuramoyl-L-alanine => ADP + H+ + phosphate + UDP-N-acetylmuramoyl-L-alanyl-D-glutamate  (cytosol)
   Genes: g.689.peg.81

65. UDP-N-acetylmuramoyl-L-alanyl-D-glutamyl-meso-2,6-diaminopimelate synthetase, EC 6.3.2.13
   meso-2,6-Diaminoheptanedioate + ATP + UDP-N-acetylmuramoyl-L-alanyl-D-glutamate => ADP + H+ + phosphate + UDP-N-acetylmuramoyl-L-alanyl-D-gamma-glutamyl-meso-2,6-diaminopimelate  (cytosol)
   Genes: g.689.peg.320 or g.689.peg.199

66. UDP-N-acetylmuramoyl-L-alanyl-D-glutamyl-meso-2,6-diaminopimeloyl-D-alanyl-D-alanine synthetase, EC 6.3.2.15
   D-Alanyl-D-alanine + ATP + UDP-N-acetylmuramoyl-L-alanyl-D-gamma-glutamyl-meso-2,6-diaminopimelate => ADP + H+ + phosphate + UDP-N-acetylmuramoyl-L-alanyl-D-glutamyl-meso-2,6-diaminopimeloyl-D-alanyl-D-alanine  (cytosol)

67. Undecaprenyl diphosphate synthase, EC 2.5.1.31
   Farnesyl diphosphate + 8 Isopentenyl diphosphate => 8 Diphosphate + Undecaprenyl diphosphate  (cytosol)
   Genes: g.689.peg.237 or g.689.peg.493

68. URFGTT, EC 2.1.1.-
   2-Octaprenyl-6-methoxy-1,4-benzoquinone + S-Adenosyl-L-methionine => 2-Octaprenyl-3-methyl-6-methoxy-1,4-benzoquinone + S-Adenosyl-L-homocysteine + H+  (cytosol)
   Genes: 290402.41.3076_13.peg

Genes: g.689.peg.215, g.689.peg.3694, g.689.peg.3257, g.689.peg.3948, g.689.peg.3620, g.689.peg.269, g.689.peg.669, g.689.peg.1029, 290402.41.84_5_4.peg, g.689.peg.3894, g.689.peg.854, g.689.peg.3809, g.689.peg.3009, 290402.41.215_3.peg, g.689.peg.4811, g.689.peg.4030, g.689.peg.1922, g.689.peg.4793, g.689.peg.4581, g.689.peg.425, g.689.peg.4576, g.689.peg.320, g.689.peg.199, g.689.peg.3773, g.689.peg.81, g.689.peg.5209, g.689.peg.4939, g.689.peg.486, g.689.peg.237, g.689.peg.493, 290402.41.3076_13.peg

Subsystem: Cell wall biosynthesis